One subsystem of Model Exported from COBRA Toolbox (hongzhonglu/yeast_GEM_multi_omics_analysis), a genome-scale metabolic model of Saccharomyces cerevisiae S288C: 6 reactions and 3 genes.

1. H+ transport, mitochondrion-mitochondrial membrane
   H+ (s_0799) <=> H+ (s_3094)  (cytoplasm)

2. glycerol 3-phosphate transport, mitochondrion-mitochondrial membrane
   glycerol 3-phosphate (s_0770) <=> glycerol 3-phosphate (s_3218)  (cytoplasm)

3. CMP transport, mitochondrion-mitochondrial membrane
   CMP (s_0528) <=> CMP (s_3219)  (cytoplasm)
   Genes: RIM2

4. CTP transport, mitochondrion-mitochondrial membrane
   CTP (s_0541) <=> CTP (s_3093)  (cytoplasm)
   Genes: RIM2

5. phosphate transport, mitochondrion-mitochondrial membrane
   phosphate (s_1326) <=> phosphate (s_3228)  (cytoplasm)
   Genes: PIC2 or MIR1

6. diphosphate transport, mitochondrion-mitochondrial membrane
   diphosphate (s_0636) <=> diphosphate (s_3095)  (cytoplasm)

Subsystem: Transport [m, mm]